Heme synthesis in Escherichia coli MP021017 3
Subsystem of AGORA2 Escherichia coli MP021017 3, a genome-scale metabolic model of Escherichia coli MP021017 3, version 2.01. It holds 9 reactions and 11 genes.

reaction | equation | compartment | EC | gene rule | PMID
Ferrochelatase, Cytosol | Fe2+ + Protoporphyrin → 2 proton + Protoheme | cytosol | - | ECMP0210173_RS03415 | -
Heme O synthase | Farnesyl diphosphate + Water + Protoheme → Heme O + Diphosphate | cytosol | 2.5.1.- | ECMP0210173_RS03175 | -
glutamate-1-semialdehyde aminotransferase | L-Glutamate 1-semialdehyde ⇌ 5-Amino-4-oxopentanoate | cytosol | 5.4.3.8 | ECMP0210173_RS02130 | -
Porphobilinogen Synthase | 2 5-Amino-4-oxopentanoate → 2 Water + proton + Porphobilinogen | cytosol | 4.2.1.24 | ECMP0210173_RS02885 | -
Hydroxymethylbilane Synthase | Water + 4 Porphobilinogen → Hydroxymethylbilane + 4 Ammonium | cytosol | 2.5.1.61, 4.3.1.8 | ECMP0210173_RS22655 | -
Uroporphyrinogen-Iii Synthase | Hydroxymethylbilane → Water + Uroporphyrinogen III | cytosol | 4.2.1.75 | (WP_001690229.1 or ECMP0210173_RS22650) or (ECMP0210173_RS02700 or WP_001408388.1) | -
Uroporphyrinogen Decarboxylase (Uroporphyrinogen Iii) | 4 proton + Uroporphyrinogen III → 4 Carbon dioxide + Coproporphyrinogen III | cytosol | 4.1.1.37 | ECMP0210173_RS23635 | -
Coproporphyrinogen Oxidase (O2 Required) | Coproporphyrinogen III + 2 proton + O2 → 2 Carbon dioxide + 2 Water + Protoporphyrinogen IX | cytosol | 1.3.3.3 | ECMP0210173_RS14440 | -
uroporphyrinogen decarboxylase (uroporphyrinogen I) | UroporphyrinogenI + 4 proton → 4 Carbon dioxide + Coproporphyrinogen I | cytosol | 4.1.1.37 | ECMP0210173_RS23635 | -

Genes: ECMP0210173_RS14440, ECMP0210173_RS03415, ECMP0210173_RS02130, ECMP0210173_RS03175, ECMP0210173_RS22655, ECMP0210173_RS02885, WP_001690229.1, ECMP0210173_RS22650, ECMP0210173_RS02700, WP_001408388.1, ECMP0210173_RS23635